One subsystem of KBase model GCF_000023325.1, a genome-scale metabolic model of Kosmotoga olearia TBF 19.5.1: 46 reactions and 28 genes.
The model file names no subsystems; reactions are grouped by the subsystem or pathway that their identifiers have in BiGG, VMH, KEGG or MetaCyc, so a group may be only a fragment of its pathway.

reaction | equation | compartment | EC | gene rule | PMID
ATP:CMP phosphotransferase | ATP + CMP + H+ <-> ADP + CDP | cytosol | 2.7.4.14, 2.7.4.25 | KOLE_RS01080 | -
ATP:CDP phosphotransferase | ATP + CDP <-> ADP + CTP | cytosol | 2.7.4.6 | KOLE_RS04525 | -
2'-Deoxyuridine 5'-triphosphate:oxydized-thioredoxin 2'-oxidoreductase | CTP + trdrd -> H2O + dCTP + trdox | cytosol | 1.17.4.2 | KOLE_RS02695 | -
ATP:dCDP phosphotransferase | ATP + dCDP <-> ADP + dCTP | cytosol | 2.7.4.6 | KOLE_RS04525 | -
NADPH:oxidized-thioredoxin oxidoreductase | NADPH + H+ + trdox <-> NADP + trdrd | cytosol | 1.6.4.5, 1.8.1.9 | KOLE_RS01555 and KOLE_RS10450 | -
2'-Deoxyuridine 5'-triphosphate:oxydized-thioredoxin 2'-oxidoreductase | UTP + trdrd -> H2O + dUTP + trdox | cytosol | 1.17.4.2 | KOLE_RS02695 | -
ATP:dUDP phosphotransferase | ATP + dUDP <-> ADP + dUTP | cytosol | 2.7.4.6 | KOLE_RS04525 | -
UTP:ammonia ligase(ADP-forming) | ATP + NH3 + UTP <-> ADP + Phosphate + CTP + 2 H+ | cytosol | 6.3.4.2 | KOLE_RS01395 | -
UDP-glucose glucophosphohydrolase | H2O + UDP-glucose <-> 2 H+ + Glucose-1-phosphate + UMP | cytosol | 3.6.1.45, 3.6.1.8, 3.6.1.9 | KOLE_RS04555 | -
Uridine 5'-monophosphate phosphohydrolase | H2O + UMP -> Phosphate + Uridine | cytosol | 3.1.3.5 | KOLE_RS04555 | -
Uridine:phosphate alpha-D-ribosyltransferase | Phosphate + Uridine <-> Uracil + Ribose 1-phosphate | cytosol | 2.4.2.2, 2.4.2.3 | KOLE_RS07930 or (KOLE_RS06325 and KOLE_RS03230) | -
uracil hydro-lyase (adding D-ribose 5-phosphate;pseudouridine-5'-phosphate-forming) | Uracil + ribose-5-phosphate -> H2O + Pseudouridine 5'-phosphate | cytosol | 3.2.-.-, 4.2.1.70 | (KOLE_RS09680 and KOLE_RS10625) or (KOLE_RS07450 and KOLE_RS07430 and KOLE_RS09765) | -
UMP:diphosphate phospho-alpha-D-ribosyltransferase | Uracil + PRPP -> PPi + H+ + UMP | cytosol | 2.4.2.9 | KOLE_RS07330 | -
GTP:uridine 5'-phosphotransferase | GTP + Uridine <-> GDP + H+ + UMP | cytosol | 2.7.1.48 | KOLE_RS01970 and KOLE_RS07845 | -
ATP:uridine 5'-phosphotransferase | ATP + Uridine <-> ADP + H+ + UMP | cytosol | 2.7.1.48 | KOLE_RS07845 and KOLE_RS01970 | -
ITP:uridine 5'-phosphotransferase | ITP + Uridine <-> H+ + IDP + UMP | cytosol | 2.7.1.48 | KOLE_RS07845 and KOLE_RS01970 | -
ITP:cytidine 5'-phosphotransferase | ITP + Cytidine <-> CMP + H+ + IDP | cytosol | 2.7.1.48 | KOLE_RS01080 | -
deoxyuridine:orthophosphate 2-deoxy-D-ribosyltransferase | Phosphate + Deoxyuridine <-> Uracil + deoxyribose-1-phosphate | cytosol | 2.4.2.1, 2.4.2.23, 2.4.2.3 | (KOLE_RS07420 and KOLE_RS08650) or KOLE_RS07930 | -
Cytidine:orthophosphate alpha-D-ribosyltransferase | Phosphate + Cytidine <-> Cytosine + Ribose 1-phosphate | cytosol | 2.4.2.2 | KOLE_RS07930 | -
Cytidine aminohydrolase | H2O + H+ + Cytidine <-> NH3 + Uridine | cytosol | 3.5.4.5 | KOLE_RS08675 | -
2',3'-Cyclic CMP 3'-nucleotidohydrolase | H2O + 2',3'-Cyclic CMP -> H+ + 3'-CMP | cytosol | 3.1.4.16 | KOLE_RS05610 | -
Cytidine-5'-monophosphate phosphohydrolase | H2O + CMP -> Phosphate + Cytidine | cytosol | 3.1.3.5, 3.1.3.91 | KOLE_RS04555 | -
GTP:cytidine 5'-phosphotransferase | GTP + Cytidine <-> GDP + CMP + H+ | cytosol | 2.7.1.-, 2.7.1.48 | KOLE_RS01970 and KOLE_RS07845 | -
ATP:cytidine 5'-phosphotransferase | ATP + Cytidine <-> ADP + CMP + H+ | cytosol | 2.7.1.-, 2.7.1.213, 2.7.1.48 | KOLE_RS01970 and KOLE_RS07845 | -
UTP:cytidine 5'-phosphotransferase | UTP + Cytidine <-> UDP + CMP + H+ | cytosol | 2.7.1.48 | KOLE_RS01970 and KOLE_RS07845 | -
2',3'-Cyclic UMP 3'-nucleotidohydrolase | H2O + 2',3'-Cyclic UMP -> H+ + 3'-UMP | cytosol | 3.1.4.16 | KOLE_RS05610 | -
5,6-Dihydrouracil amidohydrolase | H2O + Hydrouracil -> H+ + 3-Ureidopropanoate | cytosol | 3.5.2.2 | KOLE_RS10470 | -
5,6-Dihydrothymine amidohydrolase | H2O + Dihydrothymine -> H+ + 3-Ureidoisobutyrate | cytosol | 3.5.2.2 | KOLE_RS10470 | -
ATP:UDP phosphotransferase | ATP + UDP <-> ADP + UTP | cytosol | 2.7.4.6 | KOLE_RS04525 | -
UTP:L-glutamine amido-ligase (ADP-forming) | H2O + ATP + L-Glutamine + UTP -> ADP + Phosphate + L-Glutamate + CTP + 2 H+ | cytosol | 6.3.4.2 | KOLE_RS01395 | -
Carbamoyl-phosphate:L-aspartate carbamoyltransferase | L-Aspartate + Carbamoylphosphate -> Phosphate + H+ + N-Carbamoyl-L-aspartate | cytosol | 2.1.3.2 | - | -
(S)-Dihydroorotate amidohydrolase | H+ + N-Carbamoyl-L-aspartate -> H2O + S-Dihydroorotate | cytosol | 3.5.2.3 | - | -
Orotidine-5'-phosphate:diphosphate phospho-alpha-D-ribosyl-transferase | PRPP + Orotate -> PPi + H+ + Orotidylic acid | cytosol | 2.4.2.10 | - | -
orotidine-5'-phosphate carboxy-lyase (UMP-forming) | H+ + Orotidylic acid -> CO2 + UMP | cytosol | 4.1.1.23 | - | -
ATP:dCMP phosphotransferase | ATP + H+ + dCMP <-> ADP + dCDP | cytosol | 2.7.4.14, 2.7.4.25 | KOLE_RS01080 | -
2'-Deoxycytidine 5'-monophosphate phosphohydrolase | H2O + dCMP -> Phosphate + Deoxycytidine | cytosol | 3.1.3.-, 3.1.3.5 | KOLE_RS04555 | -
ATP:deoxycitidine 5'-phosphotransferase | ATP + Deoxycytidine <-> ADP + H+ + dCMP | cytosol | 2.7.1.145, 2.7.1.74 | KOLE_RS01545 | -
dCMP aminohydrolase | H2O + H+ + dCMP -> NH3 + dUMP | cytosol | 3.5.4.12 | KOLE_RS01630 | -
ATP:deoxyuridine 5'-phosphotransferase | ATP + Deoxyuridine <-> ADP + H+ + dUMP | cytosol | 2.7.1.21 | KOLE_RS07340 | -
2'-Deoxyuridine 5'-monophosphate phosphohydrolase | H2O + dUMP -> Phosphate + Deoxyuridine | cytosol | 3.1.3.5 | KOLE_RS04555 or KOLE_RS03780 | -
5,10-Methylenetetrahydrofolate:dUMP C-methyltransferase | 5-10-Methylenetetrahydrofolate + dUMP -> dTMP + Dihydrofolate | cytosol | 2.1.1.45 | - | -
Thymidylate 5'-phosphohydrolase | H2O + dTMP -> Phosphate + Thymidine | cytosol | 3.1.3.35, 3.1.3.5 | KOLE_RS04555 | -
ATP:thymidine 5'-phosphotransferase | ATP + Thymidine <-> ADP + H+ + dTMP | cytosol | 2.7.1.21 | KOLE_RS07340 | -
ATP:dTMP phosphotransferase | ATP + H+ + dTMP <-> ADP + dTDP | cytosol | 2.7.4.12, 2.7.4.13, 2.7.4.9 | KOLE_RS10305 | -
ATP:dTDP phosphotransferase | ATP + dTDP <-> ADP + TTP | cytosol | 2.7.4.6 | KOLE_RS04525 | -
Deoxycytidine aminohydrolase | H2O + H+ + Deoxycytidine -> NH3 + Deoxyuridine | cytosol | 3.5.4.14, 3.5.4.5 | KOLE_RS08675 | -

Subsystem: Pyrimidine metabolism